A KEGG organism pathway
Organism: Rhodopseudomonas palustris CGA009 (Prokaryotes > Bacteria > Alphaproteobacteria > Rhodopseudomonas)
The steps and any description are KEGG's general ones. This genome's genes are matched to them by orthology.

Reaction sequence 1:
1. L-Glutamate => N-Acetyl-L-glutamate. Acetyl-CoA + L-Glutamate <=> CoA + N-Acetyl-L-glutamate (R00259, EC 2.3.1.1). Catalysed by glutamate N-acetyltransferase / amino-acid N-acetyltransferase: argJ (TX73_003065).
2. N-Acetyl-L-glutamate => N-Acetyl-L-glutamate 5-phosphate. ATP + N-Acetyl-L-glutamate <=> ADP + N-Acetyl-L-glutamate 5-phosphate (R02649, EC 2.7.2.8). Catalysed by acetylglutamate kinase: argB (TX73_003255).
3. N-Acetyl-L-glutamate 5-phosphate => N-Acetyl-L-glutamate 5-semialdehyde. N-Acetyl-L-glutamate 5-semialdehyde + Orthophosphate + NADP+ <=> N-Acetyl-L-glutamate 5-phosphate + NADPH + H+ (R03443, EC 1.2.1.38). Catalysed by N-acetyl-gamma-glutamyl-phosphate reductase: argC (TX73_012875).
4. N-Acetyl-L-glutamate 5-semialdehyde => N-Acetylornithine. N-Acetylornithine + 2-Oxoglutarate <=> N-Acetyl-L-glutamate 5-semialdehyde + L-Glutamate (R02283, EC 2.6.1.11). Catalysed by acetylornithine/N-succinyldiaminopimelate aminotransferase: TX73_024810.
5. N-Acetylornithine => L-Ornithine. N-Acetylornithine + H2O <=> Acetate + L-Ornithine (R00669, EC 3.5.1.16). Catalysed by acetylornithine deacetylase: TX73_012025, TX73_015700. Alternatively: N-Acetylornithine + L-Glutamate <=> L-Ornithine + N-Acetyl-L-glutamate (R02282, EC 2.3.1.35). Catalysed by glutamate N-acetyltransferase / amino-acid N-acetyltransferase: argJ.

Reaction sequence 2:
1. Carbamoyl phosphate + L-Ornithine => L-Citrulline. Carbamoyl phosphate + L-Ornithine <=> Orthophosphate + L-Citrulline (R01398, EC 2.1.3.3). Catalysed by ornithine carbamoyltransferase: argF (TX73_024805).
2. L-Citrulline + L-Aspartate => N-(L-Arginino)succinate. ATP + L-Citrulline + L-Aspartate <=> AMP + Diphosphate + N-(L-Arginino)succinate (R01954, EC 6.3.4.5). Catalysed by argininosuccinate synthase: argG (TX73_002040).
3. N-(L-Arginino)succinate => L-Arginine + Fumarate. N-(L-Arginino)succinate <=> Fumarate + L-Arginine (R01086, EC 4.3.2.1). Catalysed by argininosuccinate lyase: argH (TX73_024645).

Reaction sequence 3 (genes listed for only part of it):
1. Ammonia => L-Glutamine. ATP + L-Glutamate + Ammonia <=> ADP + Orthophosphate + L-Glutamine (R00253, EC 6.3.1.2). Catalysed by glutamine synthetase: TX73_005065, TX73_007190, glnA (TX73_015390), TX73_021820.
2. L-Glutamine => Carbamoyl phosphate. 2 ATP + L-Glutamine + HCO3- + H2O <=> 2 ADP + Orthophosphate + L-Glutamate + Carbamoyl phosphate (R00575, EC 6.3.5.5). Catalysed by carbamoyl-phosphate synthase large subunit: carB (TX73_021090); carbamoyl-phosphate synthase small subunit: carA (TX73_006555).
3. Carbamoyl phosphate => L-Citrulline. Reaction R01398 (argF), as in step 1 of reaction sequence 2.
4. L-Citrulline => N-(L-Arginino)succinate. Reaction R01954 (argG), as in step 2 of reaction sequence 2.
5. N-(L-Arginino)succinate => L-Arginine. Reaction R01086 (argH), as in step 3 of reaction sequence 2.
6. L-Arginine => CO2 + Ammonia. Reaction R13308. No gene is listed for this step.

Further reactions:
- N-Acetyl-L-citrulline => L-Citrulline. N-Acetyl-L-citrulline + H2O <=> Acetate + L-Citrulline (R09107, EC 3.5.1.16). Catalysed by acetylornithine deacetylase: TX73_012025, TX73_015700.
- L-Arginine => L-Ornithine + Urea. L-Arginine + H2O <=> L-Ornithine + Urea (R00551, EC 3.5.3.1). Catalysed by arginase: rocF (TX73_024575).
- L-Glutamine => Ammonia. L-Glutamine + H2O <=> L-Glutamate + Ammonia (R00256, EC 3.5.1.2, 6.3.5.5). Catalysed by glutaminase: TX73_021830; carbamoyl-phosphate synthase large subunit: carB; carbamoyl-phosphate synthase small subunit: carA; phosphoribosylformylglycinamidine synthase subunit PurQ / glutaminase: purQ (TX73_019765).
- Urea <=> Urea-1-carboxylate. ATP + Urea + HCO3- <=> ADP + Orthophosphate + Urea-1-carboxylate (R00774, EC 6.3.4.6). Catalysed by urea/guanidine carboxylase: uca (TX73_007210).
- Urea-1-carboxylate => CO2. Urea-1-carboxylate + H2O <=> 2 CO2 + 2 Ammonia (R00005, EC 3.5.1.54). Catalysed by allophanate hydrolase: atzF (TX73_007205), atzF (TX73_007530).
- Urea => Ammonia + HCO3-. Urea + 2 H2O <=> HCO3- + 2 Ammonia (R13420, EC 3.5.1.5). Catalysed by urease subunit alpha: ureC (TX73_018970); urease subunit beta: TX73_018980; urease subunit gamma: TX73_018985.
- 2-Oxoglutarate => L-Glutamate. L-Aspartate + 2-Oxoglutarate <=> Oxaloacetate + L-Glutamate (R00355, EC 2.6.1.1). Catalysed by aspartate aminotransferase: TX73_022440.

Compounds on the reference map, across all species:
CO2; Ammonia; L-Glutamate; 2-Oxoglutarate; L-Aspartate; L-Arginine; L-Glutamine; L-Ornithine; Urea; Fumarate; Carbamoyl phosphate; L-Citrulline; N-Acetylornithine; N-Acetyl-L-glutamate; Urea-1-carboxylate; N-Acetyl-L-glutamate 5-semialdehyde; N-(L-Arginino)succinate; N-Acetyl-L-glutamate 5-phosphate; N-Acetyl-L-citrulline; LysW-L-glutamate; LysW-L-glutamyl 5-phosphate; LysW-L-glutamate 5-semialdehyde; LysW-L-ornithine

The pathway described above: Arginine biosynthesis - Rhodopseudomonas palustris CGA009
KEGG pathway rpa00220
Class: Metabolism > Amino acid metabolism

Modules complete in this genome:
- Ornithine biosynthesis, glutamate => ornithine (M00028)
- Arginine biosynthesis, ornithine => arginine (M00844)

Related pathways:
- Citrate cycle (TCA cycle); Pyrimidine metabolism; Alanine, aspartate and glutamate metabolism; Arginine and proline metabolism; D-Amino acid metabolism; Nitrogen metabolism
